A KEGG organism pathway
Organism: Methanothermobacter sp. CaT2 (Prokaryotes > Archaea > Methanobacteriota > Methanothermobacter)
Derived from the reference map by orthology, which does not show that the pathway is active here.

[Genes]
- MTCT_1374: arsenite/tail-anchored protein-transporting ATPase [K01551; EC 7.3.2.7, 7.3.-.-]
- MTCT_0762: preprotein translocase subunit SecD [K03072]
- MTCT_0761: preprotein translocase subunit SecF [K03074]
- MTCT_0026: preprotein translocase subunit SecY [K03076]
- MTCT_0131: signal recognition particle subunit SRP19 [K03105]
- MTCT_1198: signal recognition particle subunit SRP54 [K03106; EC 3.6.5.4]
- MTCT_1467: fused signal recognition particle receptor [K03110]
- MTCT_1530: protein transport protein SEC61 subunit gamma and related proteins [K07342]
- MTCT_1316: signal peptidase I [K13280; EC 3.4.21.89]

This pathway is Protein export - Methanothermobacter sp. CaT2.
KEGG pathway metc03060
Class: Genetic Information Processing > Folding, sorting and degradation
